One subsystem of AGORA2 Escherichia coli P0299917 2, a genome-scale metabolic model of Escherichia coli P0299917 2, version 2.01: 127 reactions and 10 genes.

1. 2-methylpropionyl-ACPmalonyl-[acyl-carrier-protein] C-acyltransferase (decarboxylating), EC 2.3.1.41
   2-methylpropionyl-ACP,isobutyryl-ACP + H+ + Malonyl-[acyl-carrier protein] → 4-methyl-3-oxo-pentanoyl-ACP + acyl carrier protein + CO2  (cytosol)
   Genes: ECP02999172_RS07170 and ECP02999172_RS07150

2. 4-methyl-3-oxo-pentanoyl-ACPNADP+ oxidoreductase, EC 1.1.1.100
   4-methyl-3-oxo-pentanoyl-ACP + H+ + NADPH ⇌ 4-methyl-3-hydroxy-pentanoyl-ACP + NADP+  (cytosol)
   Genes: ECP02999172_RS23900 or ECP02999172_RS07160

3. 3-methylbutanoyl-ACPmalonyl-[acyl-carrier-protein] C-acyltransferase (decarboxylating), EC 2.3.1.41
   3-methylbutanoyl-ACP,isovaleryl-ACP + H+ + Malonyl-[acyl-carrier protein] → 5-methyl-3-oxo-hexanoyl-ACP + acyl carrier protein + CO2  (cytosol)
   Genes: ECP02999172_RS07170 and ECP02999172_RS07150

4. 5-methyl-3-oxo-hexanoyl-ACPNADP+ oxidoreductase, EC 1.1.1.100
   5-methyl-3-oxo-hexanoyl-ACP + H+ + NADPH ⇌ 5-methyl-3-hydroxy-hexanoyl-ACP + NADP+  (cytosol)
   Genes: ECP02999172_RS23900 or ECP02999172_RS07160

5. 5-methyl-3-hydroxy-hexanoyl-ACP hydro-lyase, EC 4.2.1.59
   5-methyl-3-hydroxy-hexanoyl-ACP → 5-methyl-trans-hex-2-enoyl-ACP + H2O  (cytosol)

6. 5-methyl-trans-hex-2-enoyl-ACPNAD+ oxidoreductase (A-specific), EC 1.3.1.9
   5-methyl-trans-hex-2-enoyl-ACP + H+ + NADH → 5-methyl-hexanoyl-ACP + NAD+  (cytosol)
   Genes: ECP02999172_RS08085

7. 5-methyl-hexanoyl-ACPmalonyl-[acyl-carrier-protein] C-acyltransferase (decarboxylating), EC 2.3.1.41
   5-methyl-hexanoyl-ACP + H+ + Malonyl-[acyl-carrier protein] → 7-methyl-3-oxo-octanoyl-ACP + acyl carrier protein + CO2  (cytosol)
   Genes: ECP02999172_RS07170 and ECP02999172_RS07150

8. 7-methyl-3-oxo-octanoyl-ACPNADP+ oxidoreductase, EC 1.1.1.100
   7-methyl-3-oxo-octanoyl-ACP + H+ + NADPH ⇌ 7-methyl-3-hydroxy-octanoyl-ACP + NADP+  (cytosol)
   Genes: ECP02999172_RS07160 or ECP02999172_RS23900

9. 7-methyl-3-hydroxy-octanoyl-ACP hydro-lyase, EC 4.2.1.59
   7-methyl-3-hydroxy-octanoyl-ACP → 7-methyl-trans-oct-2-enoyl-ACP + H2O  (cytosol)

10. 7-methyl-trans-oct-2-enoyl-ACPNAD+ oxidoreductase (A-specific), EC 1.3.1.9
   7-methyl-trans-oct-2-enoyl-ACP + H+ + NADH → 7-methyl-octanoyl-ACP + NAD+  (cytosol)
   Genes: ECP02999172_RS08085

11. 7-methyl-octanoyl-ACPmalonyl-[acyl-carrier-protein] C-acyltransferase (decarboxylating), EC 2.3.1.41
   7-methyl-octanoyl-ACP + H+ + Malonyl-[acyl-carrier protein] → 9-methyl-3-oxo-decanoyl-ACP + acyl carrier protein + CO2  (cytosol)
   Genes: ECP02999172_RS07150 and ECP02999172_RS07170

12. 9-methyl-3-oxo-decanoyl-ACPNADP+ oxidoreductase, EC 1.1.1.100
   9-methyl-3-oxo-decanoyl-ACP + H+ + NADPH ⇌ 9-methyl-3-hydroxy-decanoyl-ACP + NADP+  (cytosol)
   Genes: ECP02999172_RS23900 or ECP02999172_RS07160

13. 9-methyl-3-hydroxy-decanoyl-ACP hydro-lyase, EC 4.2.1.59
   9-methyl-3-hydroxy-decanoyl-ACP → 9-methyl-trans-dec-2-enoyl-ACP + H2O  (cytosol)

14. 9-methyl-trans-dec-2-enoyl-ACPNAD+ oxidoreductase (A-specific), EC 1.3.1.9
   9-methyl-trans-dec-2-enoyl-ACP + H+ + NADH → 9-methyl-decanoyl-ACP + NAD+  (cytosol)
   Genes: ECP02999172_RS08085

15. 9-methyl-decanoyl-ACPmalonyl-[acyl-carrier-protein] C-acyltransferase (decarboxylating), EC 2.3.1.41
   9-methyl-decanoyl-ACP + H+ + Malonyl-[acyl-carrier protein] → 11-methyl-3-oxo-dodecanoyl-ACP + acyl carrier protein + CO2  (cytosol)
   Genes: ECP02999172_RS07150 and ECP02999172_RS07170

16. 11-methyl-3-oxo-dodecanoyl-ACPNADP+ oxidoreductase, EC 1.1.1.100
   11-methyl-3-oxo-dodecanoyl-ACP + H+ + NADPH ⇌ 11-methyl-3-hydroxy-dodecanoyl-ACP + NADP+  (cytosol)
   Genes: ECP02999172_RS23900 or ECP02999172_RS07160

17. 11-methyl-3-hydroxy-dodecanoyl-ACP hydro-lyase, EC 4.2.1.59
   11-methyl-3-hydroxy-dodecanoyl-ACP → 11-methyl-trans-dodec-2-enoyl-ACP + H2O  (cytosol)

18. 11-methyl-trans-dodec-2-enoyl-ACPNAD+ oxidoreductase (A-specific), EC 1.3.1.9
   11-methyl-trans-dodec-2-enoyl-ACP + H+ + NADH → 11-methyl-dodecanoyl-ACP + NAD+  (cytosol)
   Genes: ECP02999172_RS08085

19. 11-methyl-dodecanoyl-ACPmalonyl-[acyl-carrier-protein] C-acyltransferase (decarboxylating), EC 2.3.1.41
   11-methyl-dodecanoyl-ACP + H+ + Malonyl-[acyl-carrier protein] → 13-methyl-3-oxo-tetra-decanoyl-ACP + acyl carrier protein + CO2  (cytosol)
   Genes: ECP02999172_RS07150 and ECP02999172_RS07170

20. 13-methyl-3-oxo-tetra-decanoyl-ACPNADP+ oxidoreductase, EC 1.1.1.100
   13-methyl-3-oxo-tetra-decanoyl-ACP + H+ + NADPH ⇌ 13-methyl-3-hydroxy-tetra-decanoyl-ACP + NADP+  (cytosol)
   Genes: ECP02999172_RS23900 or ECP02999172_RS07160

21. 13-methyl-3-hydroxy-tetra-decanoyl-ACP hydro-lyase, EC 4.2.1.59
   13-methyl-3-hydroxy-tetra-decanoyl-ACP → 13-methyl-trans-tetra-dec-2-enoyl-ACP + H2O  (cytosol)

22. 13-methyl-trans-tetra-dec-2-enoyl-ACPNAD+ oxidoreductase (A-specific), EC 1.3.1.9
   13-methyl-trans-tetra-dec-2-enoyl-ACP + H+ + NADH → 13-methyl-tetra-decanoyl-ACP + NAD+  (cytosol)
   Genes: ECP02999172_RS08085

23. 13-methyl-tetra-decanoyl-ACPmalonyl-[acyl-carrier-protein] C-acyltransferase (decarboxylating), EC 2.3.1.41
   13-methyl-tetra-decanoyl-ACP + H+ + Malonyl-[acyl-carrier protein] → 15-methyl-3-oxo-hexa-decanoyl-ACP + acyl carrier protein + CO2  (cytosol)
   Genes: ECP02999172_RS07170 and ECP02999172_RS07150

24. 15-methyl-3-oxo-hexa-decanoyl-ACPNADP+ oxidoreductase, EC 1.1.1.100
   15-methyl-3-oxo-hexa-decanoyl-ACP + H+ + NADPH ⇌ 15-methyl-3-hydroxy-hexa-decanoyl-ACP + NADP+  (cytosol)
   Genes: ECP02999172_RS07160 or ECP02999172_RS23900

25. 15-methyl-3-hydroxy-hexa-decanoyl-ACP hydro-lyase, EC 4.2.1.59
   15-methyl-3-hydroxy-hexa-decanoyl-ACP → 15-methyl-trans-hexa-dec-2-enoyl-ACP + H2O  (cytosol)

26. 15-methyl-trans-hexa-dec-2-enoyl-ACPNAD+ oxidoreductase (A-specific), EC 1.3.1.9
   15-methyl-trans-hexa-dec-2-enoyl-ACP + H+ + NADH → 15-methyl-hexa-decanoyl-ACP + NAD+  (cytosol)
   Genes: ECP02999172_RS08085

27. 4-methyl-3-oxo-hexanoyl-ACPmalonyl-[acyl-carrier-protein] C-acyltransferase (decarboxylating), EC 2.3.1.41
   2-methylbutanoyl-ACP,2-methylbutyryl-ACP + H+ + Malonyl-[acyl-carrier protein] → 4-methyl-3-oxo-hexanoyl-ACP + acyl carrier protein + CO2  (cytosol)
   Genes: ECP02999172_RS07170 and ECP02999172_RS07150

28. 4-methyl-3-oxo-hexanoyl-ACPNADP+ oxidoreductase, EC 1.1.1.100
   4-methyl-3-oxo-hexanoyl-ACP + H+ + NADPH ⇌ 4-methyl-3-hydroxy-hexanoyl-ACP + NADP+  (cytosol)
   Genes: ECP02999172_RS23900 or ECP02999172_RS07160

29. 4-methyl-3-hydroxy-hexanoyl-ACP hydro-lyase, EC 4.2.1.59
   4-methyl-3-hydroxy-hexanoyl-ACP → 4-methyl-trans-hex-2-enoyl-ACP + H2O  (cytosol)

30. 4-methyl-trans-hex-2-enoyl-ACPNAD+ oxidoreductase (A-specific), EC 1.3.1.9
   4-methyl-trans-hex-2-enoyl-ACP + H+ + NADH → 4-methyl-hexanoyl-ACP + NAD+  (cytosol)
   Genes: ECP02999172_RS08085

31. 4-methyl-hexanoyl-ACPmalonyl-[acyl-carrier-protein] C-acyltransferase (decarboxylating), EC 2.3.1.41
   4-methyl-hexanoyl-ACP + H+ + Malonyl-[acyl-carrier protein] → 6-methyl-3-oxo-octanoyl-ACP + acyl carrier protein + CO2  (cytosol)
   Genes: ECP02999172_RS07150 and ECP02999172_RS07170

32. 6-methyl-3-oxo-octanoyl-ACPNADP+ oxidoreductase, EC 1.1.1.100
   6-methyl-3-oxo-octanoyl-ACP + H+ + NADPH ⇌ 6-methyl-3-hydroxy-octanoyl-ACP + NADP+  (cytosol)
   Genes: ECP02999172_RS07160 or ECP02999172_RS23900

33. 6-methyl-3-hydroxy-octanoyl-ACP hydro-lyase, EC 4.2.1.59
   6-methyl-3-hydroxy-octanoyl-ACP → 6-methyl-trans-oct-2-enoyl-ACP + H2O  (cytosol)

34. 6-methyl-trans-oct-2-enoyl-ACPNAD+ oxidoreductase (A-specific), EC 1.3.1.9
   6-methyl-trans-oct-2-enoyl-ACP + H+ + NADH → 6-methyl-octanoyl-ACP + NAD+  (cytosol)
   Genes: ECP02999172_RS08085

35. 6-methyl-octanoyl-ACPmalonyl-[acyl-carrier-protein] C-acyltransferase (decarboxylating), EC 2.3.1.41
   6-methyl-octanoyl-ACP + H+ + Malonyl-[acyl-carrier protein] → 8-methyl-3-oxo-decanoyl-ACP + acyl carrier protein + CO2  (cytosol)
   Genes: ECP02999172_RS07170 and ECP02999172_RS07150

36. 8-methyl-3-oxo-decanoyl-ACPNADP+ oxidoreductase, EC 1.1.1.100
   8-methyl-3-oxo-decanoyl-ACP + H+ + NADPH ⇌ 8-methyl-3-hydroxy-decanoyl-ACP + NADP+  (cytosol)
   Genes: ECP02999172_RS07160 or ECP02999172_RS23900

37. 8-methyl-3-hydroxy-decanoyl-ACP hydro-lyase, EC 4.2.1.59
   8-methyl-3-hydroxy-decanoyl-ACP → 8-methyl-trans-dec-2-enoyl-ACP + H2O  (cytosol)

38. 8-methyl-trans-dec-2-enoyl-ACPNAD+ oxidoreductase (A-specific), EC 1.3.1.9
   8-methyl-trans-dec-2-enoyl-ACP + H+ + NADH → 8-methyl-decanoyl-ACP + NAD+  (cytosol)
   Genes: ECP02999172_RS08085

39. 8-methyl-decanoyl-ACPmalonyl-[acyl-carrier-protein] C-acyltransferase (decarboxylating), EC 2.3.1.41
   8-methyl-decanoyl-ACP + H+ + Malonyl-[acyl-carrier protein] → 10-methyl-3-oxo-dodecanoyl-ACP + acyl carrier protein + CO2  (cytosol)
   Genes: ECP02999172_RS07170 and ECP02999172_RS07150

40. 10-methyl-3-oxo-dodecanoyl-ACPNADP+ oxidoreductase, EC 1.1.1.100
   10-methyl-3-oxo-dodecanoyl-ACP + H+ + NADPH ⇌ 10-methyl-3-hydroxy-dodecanoyl-ACP + NADP+  (cytosol)
   Genes: ECP02999172_RS07160 or ECP02999172_RS23900

41. 10-methyl-3-hydroxy-dodecanoyl-ACP hydro-lyase, EC 4.2.1.59
   10-methyl-3-hydroxy-dodecanoyl-ACP → 10-methyl-trans-dodec-2-enoyl-ACP + H2O  (cytosol)

42. 10-methyl-trans-dodec-2-enoyl-ACPNAD+ oxidoreductase (A-specific), EC 1.3.1.9
   10-methyl-trans-dodec-2-enoyl-ACP + H+ + NADH → 10-methyl-dodecanoyl-ACP + NAD+  (cytosol)
   Genes: ECP02999172_RS08085

43. 10-methyl-dodecanoyl-ACPmalonyl-[acyl-carrier-protein] C-acyltransferase (decarboxylating), EC 2.3.1.41
   10-methyl-dodecanoyl-ACP + H+ + Malonyl-[acyl-carrier protein] → 12-methyl-3-oxo-tetra-decanoyl-ACP + acyl carrier protein + CO2  (cytosol)
   Genes: ECP02999172_RS07170 and ECP02999172_RS07150

44. 12-methyl-3-oxo-tetra-decanoyl-ACPNADP+ oxidoreductase, EC 1.1.1.100
   12-methyl-3-oxo-tetra-decanoyl-ACP + H+ + NADPH ⇌ 12-methyl-3-hydroxy-tetra-decanoyl-ACP + NADP+  (cytosol)
   Genes: ECP02999172_RS07160 or ECP02999172_RS23900

45. 12-methyl-3-hydroxy-tetra-decanoyl-ACP hydro-lyase, EC 4.2.1.59
   12-methyl-3-hydroxy-tetra-decanoyl-ACP → 12-methyl-trans-tetra-dec-2-enoyl-ACP + H2O  (cytosol)

46. 12-methyl-trans-tetra-dec-2-enoyl-ACPNAD+ oxidoreductase (A-specific), EC 1.3.1.9
   12-methyl-trans-tetra-dec-2-enoyl-ACP + H+ + NADH → 12-methyl-tetra-decanoyl-ACP + NAD+  (cytosol)
   Genes: ECP02999172_RS08085

47. 12-methyl-tetra-decanoyl-ACPmalonyl-[acyl-carrier-protein] C-acyltransferase (decarboxylating), EC 2.3.1.41
   12-methyl-tetra-decanoyl-ACP + H+ + Malonyl-[acyl-carrier protein] → 14-methyl-3-oxo-hexa-decanoyl-ACP + acyl carrier protein + CO2  (cytosol)
   Genes: ECP02999172_RS07170 and ECP02999172_RS07150

48. 14-methyl-3-oxo-hexa-decanoyl-ACPNADP+ oxidoreductase, EC 1.1.1.100
   14-methyl-3-oxo-hexa-decanoyl-ACP + H+ + NADPH ⇌ 14-methyl-3-hydroxy-hexa-decanoyl-ACP + NADP+  (cytosol)
   Genes: ECP02999172_RS23900 or ECP02999172_RS07160

49. 14-methyl-3-hydroxy-hexa-decanoyl-ACP hydro-lyase, EC 4.2.1.59
   14-methyl-3-hydroxy-hexa-decanoyl-ACP → 14-methyl-trans-hexa-dec-2-enoyl-ACP + H2O  (cytosol)

50. 14-methyl-trans-hexa-dec-2-enoyl-ACPNAD+ oxidoreductase (A-specific), EC 1.3.1.9
   14-methyl-trans-hexa-dec-2-enoyl-ACP + H+ + NADH → 14-methyl-hexa-decanoyl-ACP + NAD+  (cytosol)
   Genes: ECP02999172_RS08085

51. 10-methyl-trans-undec-2-enoyl-ACPNAD+ oxidoreductase (A-specific), EC 1.3.1.9
   10-methyl-trans-undec-2-enoyl-ACP + H+ + NADH → 10-methyl-undecanoyl-ACP + NAD+  (cytosol)
   Genes: ECP02999172_RS08085

52. 10-methyl-undecanoyl-ACPmalonyl-[acyl-carrier-protein] C-acyltransferase (decarboxylating), EC 2.3.1.41
   10-methyl-undecanoyl-ACP + H+ + Malonyl-[acyl-carrier protein] → 12-methyl-3-oxo-tridecanoyl-ACP + acyl carrier protein + CO2  (cytosol)
   Genes: ECP02999172_RS07150 and ECP02999172_RS07170

53. 12-methyl-3-oxo-tridecanoyl-ACPNADP+ oxidoreductase, EC 1.1.1.100
   12-methyl-3-oxo-tridecanoyl-ACP + H+ + NADPH ⇌ 12-methyl-3-hydroxy-tridecanoyl-ACP + NADP+  (cytosol)
   Genes: ECP02999172_RS07160 or ECP02999172_RS23900

54. 12-methyl-trans-tridec-2-enoyl-ACPNAD+ oxidoreductase (A-specific), EC 1.3.1.9
   12-methyl-trans-tridec-2-enoyl-ACP + H+ + NADH → 12-methyl-tridecanoyl-ACP + NAD+  (cytosol)
   Genes: ECP02999172_RS08085

55. 12-methyl-tridecanoyl-ACPmalonyl-[acyl-carrier-protein] C-acyltransferase (decarboxylating), EC 2.3.1.41
   12-methyl-tridecanoyl-ACP + H+ + Malonyl-[acyl-carrier protein] → 14-methyl-3-oxo-pentadecanoyl-ACP + acyl carrier protein + CO2  (cytosol)
   Genes: ECP02999172_RS07150 and ECP02999172_RS07170

56. 14-methyl-3-oxo-pentadecanoyl-ACPNADP+ oxidoreductase, EC 1.1.1.100
   14-methyl-3-oxo-pentadecanoyl-ACP + H+ + NADPH ⇌ 14-methyl-3-hydroxy-pentadecanoyl-ACP + NADP+  (cytosol)
   Genes: ECP02999172_RS23900 or ECP02999172_RS07160

57. 14-methyl-trans-pentadec-2-enoyl-ACPNAD+ oxidoreductase (A-specific), EC 1.3.1.9
   14-methyl-trans-pentadec-2-enoyl-ACP + H+ + NADH → 14-methyl-pentadecanoyl-ACP + NAD+  (cytosol)
   Genes: ECP02999172_RS08085

58. 4-methyl-trans-pent-2-enoyl-ACPNAD+ oxidoreductase (A-specific), EC 1.3.1.9
   4-methyl-trans-pent-2-enoyl-ACP + H+ + NADH → 4-methyl-pentanoyl-ACP + NAD+  (cytosol)
   Genes: ECP02999172_RS08085

59. 4-methyl-pentanoyl-ACPmalonyl-[acyl-carrier-protein] C-acyltransferase (decarboxylating), EC 2.3.1.41
   4-methyl-pentanoyl-ACP + H+ + Malonyl-[acyl-carrier protein] → 6-methyl-3-oxo-heptanoyl-ACP + acyl carrier protein + CO2  (cytosol)
   Genes: ECP02999172_RS07150 and ECP02999172_RS07170

60. 6-methyl-3-oxo-heptanoyl-ACPNADP+ oxidoreductase, EC 1.1.1.100
   6-methyl-3-oxo-heptanoyl-ACP + H+ + NADPH ⇌ 6-methyl-3-hydroxy-heptanoyl-ACP + NADP+  (cytosol)
   Genes: ECP02999172_RS23900 or ECP02999172_RS07160

61. 6-methyl-trans-hept-2-enoyl-ACPNAD+ oxidoreductase (A-specific), EC 1.3.1.9
   6-methyl-trans-hept-2-enoyl-ACP + H+ + NADH → 6-methyl-heptanoyl-ACP + NAD+  (cytosol)
   Genes: ECP02999172_RS08085

62. 6-methyl-heptanoyl-ACPmalonyl-[acyl-carrier-protein] C-acyltransferase (decarboxylating), EC 2.3.1.41
   6-methyl-heptanoyl-ACP + H+ + Malonyl-[acyl-carrier protein] → 8-methyl-3-oxo-nonanoyl-ACP + acyl carrier protein + CO2  (cytosol)
   Genes: ECP02999172_RS07170 and ECP02999172_RS07150

63. 8-methyl-3-oxo-nonanoyl-ACPNADP+ oxidoreductase, EC 1.1.1.100
   8-methyl-3-oxo-nonanoyl-ACP + H+ + NADPH ⇌ 8-methyl-3-hydroxy-nonanoyl-ACP + NADP+  (cytosol)
   Genes: ECP02999172_RS23900 or ECP02999172_RS07160

64. 8-methyl-trans-non-2-enoyl-ACPNAD+ oxidoreductase (A-specific), EC 1.3.1.9
   8-methyl-trans-non-2-enoyl-ACP + H+ + NADH → 8-methyl-nonanoyl-ACP + NAD+  (cytosol)
   Genes: ECP02999172_RS08085

65. 8-methyl-nonanoyl-ACPmalonyl-[acyl-carrier-protein] C-acyltransferase (decarboxylating), EC 2.3.1.41
   8-methyl-nonanoyl-ACP + H+ + Malonyl-[acyl-carrier protein] → 10-methyl-3-oxo-undecanoyl-ACP + acyl carrier protein + CO2  (cytosol)
   Genes: ECP02999172_RS07170 and ECP02999172_RS07150

66. 10-methyl-3-oxo-undecanoyl-ACPNADP+ oxidoreductase, EC 1.1.1.100
   10-methyl-3-oxo-undecanoyl-ACP + H+ + NADPH ⇌ 10-methyl-3-hydroxy-undecanoyl-ACP + NADP+  (cytosol)
   Genes: ECP02999172_RS07160 or ECP02999172_RS23900

67. 3-hydroxyacyl-CoA dehydratase (3-hydroxyisobutyryl-CoA), EC 4.2.1.17
   2-Methylprop-2-enoyl-CoA + H2O → (S)-3-Hydroxyisobutyryl-CoA  (cytosol)
   Genes: ECP02999172_RS13725 or ECP02999172_RS21765

68. 3-hydroxyacyl-CoA ((R)-3-hydroxybutanoyl-CoA), EC 4.2.1.55
   (R)-3-hydroxybutanoyl-CoA(4-) ⇌ crotonoyl-CoA(4-) + H2O  (cytosol)
   Genes: ECP02999172_RS23890

69. 3-hydroxyacyl-CoA dehydratase (3-hydroxybutanoyl-CoA), EC 4.2.1.17
   (S)-3-hydroxybutanoyl-CoA(4-) ⇌ crotonoyl-CoA(4-) + H2O  (cytosol)
   Genes: ECP02999172_RS21765 or ECP02999172_RS13725

70. 2-Methylprop-2-enoyl-CoA (2-Methylbut-2-enoyl-CoA), EC 4.2.1.17
   2-methylcrotonoyl-CoA(4-) + H2O ⇌ (2S,3S)-3-hydroxy-2-methylbutanoyl-CoA(4-)  (cytosol)
   Genes: ECP02999172_RS13725 or ECP02999172_RS21765

71. 3-hydroxyacyl-CoA dehydrogenase (2-Methylacetoacetyl-CoA), EC 1.1.1.35
   (2S,3S)-3-hydroxy-2-methylbutanoyl-CoA(4-) + NAD+ ⇌ 2-methylacetoacetyl-CoA(4-) + H+ + NADH  (cytosol)
   Genes: (ECP02999172_RS21765 or ECP02999172_RS13725) and unknown gene

72. Fatty-Acid- Coenzyme A Ligase (Tetradecanoate), EC 6.2.1.3
   ATP + CoA + tetradecanoate (n-C14:0) → AMP + Diphosphate + Tetradecanoyl-CoA (n-C14:0CoA)  (cytosol)
   Genes: ECP02999172_RS10980

73. C160 Fatty Acid Activation, EC 6.2.1.3
   ATP + CoA + Hexadecanoate (n-C16:0) → AMP + Palmitoyl-CoA (n-C16:0CoA) + Diphosphate  (cytosol)
   Genes: ECP02999172_RS10980

74. Fatty-Acid- Coenzyme A Ligase (Hexadecenoate)
   ATP + CoA + Hexadecenoate (n-C16:1) ⇌ AMP + Hexadecenoyl-CoA (n-C16:1CoA) + Diphosphate  (cytosol)
   Genes: ECP02999172_RS10980

75. C180 Fatty Acid Activation, EC 6.2.1.3
   ATP + CoA + octadecanoate (n-C18:0) → AMP + Diphosphate + Stearoyl-CoA (n-C18:0CoA)  (cytosol)
   Genes: ECP02999172_RS10980

76. C181 Fatty Acid Activation, EC 6.2.1.3
   ATP + CoA + octadecenoate (n-C18:1) → AMP + Octadecenoyl-CoA (n-C18:1CoA) + Diphosphate  (cytosol)
   Genes: ECP02999172_RS10980

77. fatty-acid--CoA ligase (ANTEISO15), EC 6.2.1.3
   ATP + CoA + Fatty acid (Anteiso-C15:0) ⇌ fa4coa,Anteiso-C15:0 CoA Anteisopentadecanoyl-CoA + AMP + Diphosphate  (cytosol)
   Genes: ECP02999172_RS10980

78. fatty-acid--CoA ligase (ANTEISO17), EC 6.2.1.3
   ATP + CoA + Fatty acid (Anteiso-C17:0) ⇌ fa12coa,Anteiso-C17:0 CoA Anteisoheptadecanoyl-CoA + AMP + Diphosphate  (cytosol)
   Genes: ECP02999172_RS10980

79. fatty-acid--CoA ligase (ISO14), EC 6.2.1.3
   ATP + CoA + Fatty acid (Iso-C14:0) ⇌ AMP + fa1coa,Iso-C14:0 CoA Isotetradecanoyl-CoA + Diphosphate  (cytosol)
   Genes: ECP02999172_RS10980

80. fatty-acid--CoA ligase (ISO15), EC 6.2.1.3
   ATP + CoA + Fatty acid (Iso-C15:0) ⇌ AMP + fa3coa,Iso-C15:0 CoA Isopentadecanoyl-CoA + Diphosphate  (cytosol)
   Genes: ECP02999172_RS10980

81. fatty-acid--CoA ligase (ISO16), EC 6.2.1.3
   ATP + CoA + Fatty acid (iso-C16:0) ⇌ AMP + fa6coa,Iso-C16:0 CoA Isohexadecanoyl-CoA + Diphosphate  (cytosol)
   Genes: ECP02999172_RS10980

82. fatty-acid--CoA ligase (ISO17), EC 6.2.1.3
   ATP + CoA + Fatty acid (Iso-C17:0) ⇌ AMP + fa11coa, Iso-C17:0 CoA Isoheptadecanoyl-CoA + Diphosphate  (cytosol)
   Genes: ECP02999172_RS10980

83. 3-hydroxyacyl-CoA dehydrogenase (acetoacetyl-CoA), EC 1.1.1.35
   Acetoacetyl-CoA + H+ + NADH ⇌ (S)-3-hydroxybutanoyl-CoA(4-) + NAD+  (cytosol)
   Genes: (ECP02999172_RS13725 or ECP02999172_RS21765) and unknown gene

84. 3-hydroxyacyl-CoA dehydrogenase (3-oxohexanoyl-CoA), EC 1.1.1.35
   3-Oxohexanoyl-CoA + H+ + NADH ⇌ (S)-3-Hydroxyhexanoyl-CoA + NAD+  (cytosol)
   Genes: unknown gene and (ECP02999172_RS21765 or ECP02999172_RS13725)

85. 3-hydroxyacyl-CoA dehydrogenase (3-oxooctanoyl-CoA), EC 1.1.1.35
   3-Oxooctanoyl-CoA + H+ + NADH ⇌ (S)-3-Hydroxyoctanoyl-CoA + NAD+  (cytosol)
   Genes: unknown gene and (ECP02999172_RS13725 or ECP02999172_RS21765)

86. 3-hydroxyacyl-CoA dehydratase (3-hydroxyoctanoyl-CoA), EC 4.2.1.17
   (S)-3-Hydroxyoctanoyl-CoA ⇌ H2O + trans-Oct-2-enoyl-CoA  (cytosol)
   Genes: ECP02999172_RS21765 or ECP02999172_RS13725

87. 3-hydroxyacyl-CoA dehydrogenase (3-oxodecanoyl-CoA), EC 1.1.1.35
   3-Oxodecanoyl-CoA + H+ + NADH ⇌ (S)-3-Hydroxydecanoyl-CoA + NAD+  (cytosol)
   Genes: unknown gene and (ECP02999172_RS21765 or ECP02999172_RS13725)

88. 3-hydroxyacyl-CoA dehydratase (3-hydroxydecanoyl-CoA), EC 4.2.1.17
   (S)-3-Hydroxydecanoyl-CoA ⇌ trans-Dec-2-enoyl-CoA + H2O  (cytosol)
   Genes: ECP02999172_RS13725 or ECP02999172_RS21765

89. 3-hydroxyacyl-CoA dehydrogenase (3-oxododecanoyl-CoA), EC 1.1.1.35
   3-Oxododecanoyl-CoA + H+ + NADH ⇌ (S)-3-Hydroxydodecanoyl-CoA + NAD+  (cytosol)
   Genes: (ECP02999172_RS21765 or ECP02999172_RS13725) and unknown gene

90. 3-hydroxyacyl-CoA dehydratase (3-hydroxydodecanoyl-CoA), EC 4.2.1.17
   (S)-3-Hydroxydodecanoyl-CoA ⇌ trans-Dodec-2-enoyl-CoA + H2O  (cytosol)
   Genes: ECP02999172_RS21765 or ECP02999172_RS13725

91. 3-hydroxyacyl-CoA dehydrogenase (3-oxotetradecanoyl-CoA), EC 1.1.1.35
   3-Oxotetradecanoyl-CoA + H+ + NADH ⇌ (S)-3-Hydroxytetradecanoyl-CoA + NAD+  (cytosol)
   Genes: unknown gene and (ECP02999172_RS13725 or ECP02999172_RS21765)

92. 3-hydroxyacyl-CoA dehydratase (3-hydroxytetradecanoyl-CoA), EC 4.2.1.17
   (S)-3-Hydroxytetradecanoyl-CoA ⇌ H2O + trans-Tetradec-2-enoyl-CoA  (cytosol)
   Genes: ECP02999172_RS21765 or ECP02999172_RS13725

93. 3-hydroxyacyl-CoA dehydrogenase (3-oxohexadecanoyl-CoA), EC 1.1.1.35
   3-oxopalmitoyl-CoA(4-) + H+ + NADH ⇌ (S)-3-Hydroxyhexadecanoyl-CoA + NAD+  (cytosol)
   Genes: unknown gene and (ECP02999172_RS21765 or ECP02999172_RS13725)

94. 3-hydroxyacyl-CoA dehydratase (3-hydroxyhexadecanoyl-CoA), EC 4.2.1.17
   (S)-3-Hydroxyhexadecanoyl-CoA ⇌ H2O + trans-Hexadec-2-enoyl-CoA  (cytosol)
   Genes: ECP02999172_RS21765 or ECP02999172_RS13725

95. 3-hydroxyadipyl-CoA dehydrogenase (NADH), EC 1.1.1.35
   (3S)-3-Hydroxyadipyl-CoA + NAD+ → H+ + NADH + 3-Oxoadipyl-CoA  (cytosol)
   Genes: (ECP02999172_RS13725 or ECP02999172_RS21765) and unknown gene

96. beta-ketoacyl-ACP synthase, EC 2.3.1.41
   Acetyl-ACP + H+ + Malonyl-[acyl-carrier protein] → acyl carrier protein + Acetoacetyl-ACP + CO2  (cytosol)
   Genes: (ECP02999172_RS07150 and ECP02999172_RS07170) or ECP02999172_RS13640

97. 3-oxoacyl-[acyl-carrier-protein] reductase (n-C4:0), EC 1.1.1.100
   Acetoacetyl-ACP + H+ + NADPH ⇌ (3R)-3-Hydroxyacyl-[acyl-carrier protein] + NADP+  (cytosol)
   Genes: ECP02999172_RS23900 or ECP02999172_RS07160

98. 3-hydroxyacyl-[acyl-carrier-protein] dehydratase (n-C4:0), EC 4.2.1.59
   (3R)-3-Hydroxyacyl-[acyl-carrier protein] → But-2-enoyl-[acyl-carrier protein] + H2O  (cytosol)

99. enoyl-[acyl-carrier-protein] reductase (NADH) (n-C4:0), EC 1.3.1.9
   But-2-enoyl-[acyl-carrier protein] + H+ + NADH → Butyryl-ACP (n-C4:0ACP) + NAD+  (cytosol)
   Genes: ECP02999172_RS08085

100. 3-oxoacyl-[acyl-carrier-protein] synthase (n-C6:0), EC 2.3.1.41
   Butyryl-ACP (n-C4:0ACP) + H+ + Malonyl-[acyl-carrier protein] → 3-Oxohexanoyl-[acyl-carrier protein] + acyl carrier protein + CO2  (cytosol)
   Genes: (ECP02999172_RS07170 and ECP02999172_RS07150) or ECP02999172_RS13640

101. 3-oxoacyl-[acyl-carrier-protein] reductase (n-C6:0), EC 1.1.1.100
   3-Oxohexanoyl-[acyl-carrier protein] + H+ + NADPH ⇌ (R)-3-Hydroxyhexanoyl-[acyl-carrier protein] + NADP+  (cytosol)
   Genes: ECP02999172_RS07160 or ECP02999172_RS23900

102. 3-hydroxyacyl-[acyl-carrier-protein] dehydratase (n-C6:0), EC 4.2.1.59
   (R)-3-Hydroxyhexanoyl-[acyl-carrier protein] → H2O + trans-Hex-2-enoyl-[acyl-carrier protein]  (cytosol)

103. enoyl-[acyl-carrier-protein] reductase (NADH) (n-C6:0), EC 1.3.1.9
   H+ + NADH + trans-Hex-2-enoyl-[acyl-carrier protein] → Hexanoyl-ACP (n-C6:0ACP) + NAD+  (cytosol)
   Genes: ECP02999172_RS08085

104. 3-oxoacyl-[acyl-carrier-protein] synthase (n-C8:0), EC 2.3.1.41
   H+ + Hexanoyl-ACP (n-C6:0ACP) + Malonyl-[acyl-carrier protein] → 3-Oxooctanoyl-[acyl-carrier protein] + acyl carrier protein + CO2  (cytosol)
   Genes: (ECP02999172_RS07170 and ECP02999172_RS07150) or ECP02999172_RS13640

105. 3-oxoacyl-[acyl-carrier-protein] reductase (n-C8:0), EC 1.1.1.100
   3-Oxooctanoyl-[acyl-carrier protein] + H+ + NADPH ⇌ (R)-3-Hydroxyoctanoyl-[acyl-carrier protein] + NADP+  (cytosol)
   Genes: ECP02999172_RS23900 or ECP02999172_RS07160

106. 3-hydroxyacyl-[acyl-carrier-protein] dehydratase (n-C8:0), EC 4.2.1.59
   (R)-3-Hydroxyoctanoyl-[acyl-carrier protein] → H2O + trans-Oct-2-enoyl-[acyl-carrier protein]  (cytosol)

107. enoyl-[acyl-carrier-protein] reductase (NADH) (n-C8:0), EC 1.3.1.9
   H+ + NADH + trans-Oct-2-enoyl-[acyl-carrier protein] → NAD+ + Octanoyl-ACP (n-C8:0ACP)  (cytosol)
   Genes: ECP02999172_RS08085

108. 3-oxoacyl-[acyl-carrier-protein] synthase (n-C10:0), EC 2.3.1.41
   H+ + Malonyl-[acyl-carrier protein] + Octanoyl-ACP (n-C8:0ACP) → 3-Oxodecanoyl-[acyl-carrier protein] + acyl carrier protein + CO2  (cytosol)
   Genes: (ECP02999172_RS07170 and ECP02999172_RS07150) or ECP02999172_RS13640

109. 3-oxoacyl-[acyl-carrier-protein] reductase (n-C10:0), EC 1.1.1.100
   3-Oxodecanoyl-[acyl-carrier protein] + H+ + NADPH ⇌ (R)-3-Hydroxydecanoyl-[acyl-carrier protein] + NADP+  (cytosol)
   Genes: ECP02999172_RS23900 or ECP02999172_RS07160

110. 3-hydroxyacyl-[acyl-carrier-protein] dehydratase (n-C10:0), EC 4.2.1.59
   (R)-3-Hydroxydecanoyl-[acyl-carrier protein] → H2O + trans-Dec-2-enoyl-[acyl-carrier protein]  (cytosol)

111. enoyl-[acyl-carrier-protein] reductase (NADH) (n-C10:0), EC 1.3.1.9
   H+ + NADH + trans-Dec-2-enoyl-[acyl-carrier protein] → Decanoyl-ACP (n-C10:0ACP) + NAD+  (cytosol)
   Genes: ECP02999172_RS08085

112. 3-oxoacyl-[acyl-carrier-protein] synthase (n-C12:0), EC 2.3.1.41
   Decanoyl-ACP (n-C10:0ACP) + H+ + Malonyl-[acyl-carrier protein] → 3-Oxododecanoyl-[acyl-carrier protein] + acyl carrier protein + CO2  (cytosol)
   Genes: (ECP02999172_RS07150 and ECP02999172_RS07170) or ECP02999172_RS13640

113. 3-oxoacyl-[acyl-carrier-protein] reductase (n-C12:0), EC 1.1.1.100
   3-Oxododecanoyl-[acyl-carrier protein] + H+ + NADPH ⇌ (R)-3-Hydroxydodecanoyl-[acyl-carrier protein] + NADP+  (cytosol)
   Genes: ECP02999172_RS07160 or ECP02999172_RS23900

114. 3-hydroxyacyl-[acyl-carrier-protein] dehydratase (n-C12:0), EC 4.2.1.59
   (R)-3-Hydroxydodecanoyl-[acyl-carrier protein] → H2O + trans-Dodec-2-enoyl-[acyl-carrier protein]  (cytosol)

115. enoyl-[acyl-carrier-protein] reductase (NADH) (n-C12:0), EC 1.3.1.9
   H+ + NADH + trans-Dodec-2-enoyl-[acyl-carrier protein] → Dodecanoyl-ACP (n-C12:0ACP) + NAD+  (cytosol)
   Genes: ECP02999172_RS08085

116. 3-oxoacyl-[acyl-carrier-protein] synthase (n-C14:0), EC 2.3.1.41
   Dodecanoyl-ACP (n-C12:0ACP) + H+ + Malonyl-[acyl-carrier protein] → 3-Oxotetradecanoyl-[acyl-carrier protein] + acyl carrier protein + CO2  (cytosol)
   Genes: (ECP02999172_RS07170 and ECP02999172_RS07150) or ECP02999172_RS13640

117. 3-oxoacyl-[acyl-carrier-protein] reductase (n-C14:0), EC 1.1.1.100
   3-Oxotetradecanoyl-[acyl-carrier protein] + H+ + NADPH ⇌ (R)-3-Hydroxytetradecanoyl-[acyl-carrier protein] + NADP+  (cytosol)
   Genes: ECP02999172_RS07160 or ECP02999172_RS23900

118. 3-hydroxyacyl-[acyl-carrier-protein] dehydratase (n-C14:0), EC 4.2.1.59
   (R)-3-Hydroxytetradecanoyl-[acyl-carrier protein] → H2O + trans-Tetradec-2-enoyl-[acyl-carrier protein]  (cytosol)

119. enoyl-[acyl-carrier-protein] reductase (NADH) (n-C14:0), EC 1.3.1.9
   H+ + NADH + trans-Tetradec-2-enoyl-[acyl-carrier protein] → Myristoyl-ACP (n-C14:0ACP) + NAD+  (cytosol)
   Genes: ECP02999172_RS08085

120. 3-oxoacyl-[acyl-carrier-protein] synthase (n-C16:0), EC 2.3.1.41
   H+ + Malonyl-[acyl-carrier protein] + Myristoyl-ACP (n-C14:0ACP) → 3-Oxohexadecanoyl-[acyl-carrier protein] + acyl carrier protein + CO2  (cytosol)
   Genes: (ECP02999172_RS07170 and ECP02999172_RS07150) or ECP02999172_RS13640

121. 3-oxoacyl-[acyl-carrier-protein] reductase (n-C16:0), EC 1.1.1.100
   3-Oxohexadecanoyl-[acyl-carrier protein] + H+ + NADPH ⇌ R-3-hydroxypalmitoyl-[acyl-carrier protein] + NADP+  (cytosol)
   Genes: ECP02999172_RS23900 or ECP02999172_RS07160

122. 3-hydroxyacyl-[acyl-carrier-protein] dehydratase (n-C16:0), EC 4.2.1.59
   R-3-hydroxypalmitoyl-[acyl-carrier protein] → H2O + trans-Hexadec-2-enoyl-[acyl-carrier protein]  (cytosol)

123. enoyl-[acyl-carrier-protein] reductase (NADH) (n-C16:0), EC 1.3.1.9
   H+ + NADH + trans-Hexadec-2-enoyl-[acyl-carrier protein] → NAD+ + Palmitoyl-ACP (n-C16:0ACP)  (cytosol)
   Genes: ECP02999172_RS08085

124. 3-oxoacyl-[acyl-carrier-protein] synthase (n-C18:0), EC 2.3.1.41
   H+ + Malonyl-[acyl-carrier protein] + Palmitoyl-ACP (n-C16:0ACP) → 3-Oxooctadecanoyl-[acyl-carrier protein] + acyl carrier protein + CO2  (cytosol)
   Genes: ECP02999172_RS07170 and ECP02999172_RS07150

125. 3-oxoacyl-[acyl-carrier-protein] reductase (n-C18:0), EC 1.1.1.100
   3-Oxooctadecanoyl-[acyl-carrier protein] + H+ + NADPH ⇌ (R)-3-Hydroxyoctadecanoyl-[acyl-carrier protein] + NADP+  (cytosol)
   Genes: ECP02999172_RS07160 or ECP02999172_RS23900

126. 3-hydroxyacyl-[acyl-carrier-protein] dehydratase (n-C18:0), EC 4.2.1.59
   (R)-3-Hydroxyoctadecanoyl-[acyl-carrier protein] → H2O + trans-octadec-2-enoyl-[acyl-carrier protein]  (cytosol)

127. enoyl-[acyl-carrier-protein] reductase (NADH) (n-C18:0), EC 1.3.1.9
   H+ + NADH + trans-octadec-2-enoyl-[acyl-carrier protein] → NAD+ + Octadecanoyl-ACP (n-C18:0ACP)  (cytosol)
   Genes: ECP02999172_RS08085

Genes: ECP02999172_RS23900, ECP02999172_RS07160, ECP02999172_RS07170, ECP02999172_RS07150, ECP02999172_RS13640, ECP02999172_RS08085, ECP02999172_RS21765, ECP02999172_RS13725, ECP02999172_RS23890, ECP02999172_RS10980

Subsystem: Fatty acid synthesis